Exchange and demand reactions in Lacticaseibacillus casei 32G
Subsystem of Lactobacillus casei 32G (Tjmoutinho/Lactobacillus), a genome-scale metabolic model of Lacticaseibacillus casei 32G. It holds 106 reactions.

Boundary reactions, extracellular, both ways: H+; L-methionine R-oxide; Pb; Glycine; L-alanylglycine; ala-L-Thr-L; ala-L-glu-L; Salicin; Cd2+; GLUM; D-Fructose; Glycerol-3-phosphate; H2O; Cu2+; D-Mannitol; Cys-Gly; GLCN; NH3; hexanesulfonate; Fe2+; Maltose; Glycerol; Gly-Met; Phosphate; L-Methionine; Choline sulfate; Zn2+; Choline; ala-L-asp-L; Sucrose; Melibiose; ethanesulfonate; Dulcose; Taurine; 2-keto-3-deoxygluconate; Gly-Phe; D-Serine; L-Serine; D-Methionine; N-Acetyl-D-glucosamine; Butyro-betaine; Gly-Cys; Ursin; LACT; XAN; Gly-Gln; Riboflavin; Amylotriose; Sorbitol; D-Alanine; Mg; D-Mannose; Thyminose; Isethionate; butanesulfonate; L-Lysine; BET; Gly-Tyr; fe3; Na+; Mn2+; Co2+; ARSENOBETAINE; L-Methionine S-oxide; Hg2+; Ala-Leu; L-Cysteate; gly-asp-L; D-Glucose; MOPS; TRHL; D-Ribose; crotonobetaine; Sulfoacetate; gly-pro-L; Maltohexaose; Gly-Leu; O2; gly-glu-L; methanesulfonate; Ala-Gln; Uracil; L-Glutamine; met-L-ala-L; gly-asn-L; K+; Ala-His; Thiamin; CELB; L-Inositol; CO2; Cl-; CoA; L-Isoleucine; Heme; Menaquinone 7; Ca2+; Folate; ocdca; Sulfate; Nicotinamide ribonucleotide; L-Tryptophan; L-Arginine; L-Valine; Spermidine.

Boundary reactions, cytosol, both ways: Biomass.